One subsystem of C_symbiosum (DriesClose/Validation-PaRMMoSaHN), a genome-scale metabolic model of an organism or community that the file does not name: 6 reactions and 3 genes.

- Propionyl-CoA + Choloyl-CoA <=> CoA + 3alpha,7alpha,12alpha-Trihydroxy-5beta-24-oxocholestanoyl-CoA in the cytosol. 3alpha,7alpha,12alpha-trihydroxy-5beta-cholanoyl-CoA:propanoyl-CoA C-acyltransferase (EC 2.3.1.176, 2.3.1.154), encoded by NOEMGP_10645 or NOEMGP_14215. KEGG R03719; MetaNetX MNXR108369.
- H2O + 3alpha,7alpha-Dihydroxy-5beta-cholest-24-enoyl-CoA <=> 3alpha,7alpha,24-Trihydroxy-5beta-cholestanoyl-CoA in the cytosol. 3alpha,7alpha,24-trihydroxy-5beta-cholestanoyl-CoA hydro-lyase [3alpha,7alpha-dihydroxy-5beta-cholest-24-enoyl-CoA-forming] (EC 4.2.1.107), encoded by NOEMGP_14435. KEGG R04809; MetaNetX MNXR109133.
- 3alpha,7alpha,12alpha,24-Tetrahydroxy-5beta-cholestanoyl-CoA <=> H2O + 3alpha,7alpha,12alpha-Trihydroxy-5beta-cholest-24-enoyl-CoA in the cytosol. (24R,25R)-3alpha,7alpha,12alpha,24-tetrahydroxy-5beta-cholestanoyl-CoA hydro-lyase (EC 4.2.1.107), encoded by NOEMGP_14435. KEGG R04813; MetaNetX MNXR109137.
- (24R,25R)-3alpha,7alpha,12alpha,24-Tetrahydroxy-5beta-cholestan-26- oyl-CoA <=> H2O + 3alpha,7alpha,12alpha-Trihydroxy-5beta-cholest-24-enoyl-CoA in the cytosol. (24R,25R)-3alpha,7alpha,12alpha,24-tetrahydroxy-5beta-cholestanoyl-CoA hydro-lyase (EC 4.2.1.107), encoded by NOEMGP_14435.
- Propionyl-CoA + 4,8,12-Trimethyltridecanoyl-CoA <=> CoA + 3-Oxopristanoyl-CoA in the cytosol. 4,8,12-Trimethyltridecanoyl-CoA:propanoyl-CoA C2-4,8,12-trimethyltridecanoyltransferase (EC 2.3.1.176, 2.3.1.154), encoded by NOEMGP_10645 or NOEMGP_14215. KEGG R05330; MetaNetX MNXR109488.
- Propionyl-CoA + Chenodeoxycholoyl-CoA <=> CoA + 3alpha,7alpha-Dihydroxy-5beta-24-oxocholestanoyl-CoA in the cytosol. Propanoyl-CoA:acetyl-CoA C-acyltransferase (EC 2.3.1.176, 2.3.1.154), encoded by NOEMGP_10645 or NOEMGP_14215. KEGG R04811; MetaNetX MNXR109135.

Subsystem: bile acid biosynthesis, neutral pathway